adenosine ribonucleotides de novo biosynthesis in an organism or community that the file does not name
Subsystem of Pelethenecus_faecipullorum_corn_gapFilled_adapted (ParkinsonLab/Chicken_microbiome), a genome-scale metabolic model of an organism or community that the file does not name. It holds 5 reactions and 3 genes.

1. ATP:AMP phosphotransferase (rxn00097_c0), EC 2.7.4.3
   ATP + H+ + AMP ⇌ 2 ADP  (cytosol)
   Genes: k141_79_4309_3668
   KEGG R00127; MetaNetX MNXR95450

2. IMP:L-aspartate ligase (GDP-forming) (rxn00838_c0), EC 6.3.4.4
   GTP + L-Aspartate + IMP → Phosphate + 2 H+ + GDP + Adenylosuccinate  (cytosol)
   Genes: k141_118_12988_11708
   KEGG R01135; MetaNetX MNXR95495

3. N6-(1,2-dicarboxyethyl)AMP AMP-lyase (fumarate-forming) (rxn00800_c0), EC 4.3.2.2
   Adenylosuccinate ⇌ AMP + Fumarate  (cytosol)
   Genes: k141_103_1968_676
   KEGG R01083; MetaNetX MNXR95493

4. 1-(5'-Phosphoribosyl)-5-amino-4-(N-succinocarboxamide)-imidazole AMP-lyase (rxn03136_c0), EC 4.3.2.2
   SAICAR ⇌ H+ + Fumarate + AICAR  (cytosol)
   Genes: k141_103_1968_676
   MetaNetX MNXR95494

5. ATP:dAMP phosphotransferase (rxn01127_c0), EC 2.7.4.3
   ATP + H+ + dAMP ⇌ ADP + dADP  (cytosol)
   Genes: k141_79_4309_3668
   KEGG R01547; MetaNetX MNXR96117